Glycine, serine and threonine metabolism in Helicobacter pylori oki898
Subsystem of 1382927.3 (emmamglass/PATHGENN), a genome-scale metabolic model of Helicobacter pylori oki898. It holds 17 reactions and 17 genes.
The model file names no subsystems; reactions are grouped by the subsystem or pathway that their identifiers have in BiGG, VMH, KEGG or MetaCyc, so a group may be only a fragment of its pathway.
Gene identifiers with a prefix, such as hpyf:HPOKI422_00770, appear to be sequence matches in KEGG and can belong to other species.

- Glycerate + NAD ⇌ Hydroxypyruvate + NADH + H+ in the cytosol. D-Glycerate Dehydrogenase (EC 1.1.1.26, 1.1.1.29, 1.1.1.81), encoded by hpyf:HPOKI422_00770.
- Glyoxalate + L-Serine ⇌ Glycine + Hydroxypyruvate in the cytosol. Serine--Glyoxylate Aminotransferase (EC 2.6.1.45), encoded by psyc:DABAL43B_1131.
- L-Serine + Tetrahydrofolate ⇌ Glycine + 5-10-Methylenetetrahydrofolate + H2O in the cytosol. 5,10-Methylenetetrahydrofolate:glycine hydroxymethyltransferase (EC 2.1.2.1), encoded by hpyf:HPOKI422_01220.
- L-Glutamate + Glyoxalate ⇌ 2-Oxoglutarate + Glycine in the cytosol. Glycine Transaminase (EC 2.6.1.4, 2.6.1.44), encoded by psyc:DABAL43B_1131.
- Pyruvate + L-Serine ⇌ L-Alanine + Hydroxypyruvate in the cytosol. Serine--Pyruvate Aminotransferase (EC 2.6.1.51), encoded by psyc:DABAL43B_1131.
- phosphoserine + H2O → Phosphate + L-Serine in the cytosol. L-O-Phosphoserine phosphohydrolase (EC 3.1.3.3), encoded by hpyc:HPOKI112_03780.
- L-Serine → NH3 + Pyruvate in the cytosol. L-Serine Ammonia-Lyase (EC 4.2.1.13, 4.3.1.17, 4.3.1.19), encoded by hpyj:HPOKI898_00955.
- L-Serine + Indoleglycerol phosphate ⇌ H2O + L-Tryptophan + Glyceraldehyde3-phosphate in the cytosol. Tryptophan Synthase (EC 4.2.1.20), encoded by hpyb:HPOKI102_06775 or hpyf:HPOKI422_06805.
- L-Serine + CDP-diacylglycerol ⇌ CMP + H+ + ps_BS in the cytosol. Cdp-Diacylglycerol:L-Serine 3-Phosphatidyltransferase (EC 2.7.8.8), encoded by hpy:HP1071.
- ATP + L-Aspartate ⇌ ADP + 4-Phospho-L-aspartate in the cytosol. Aspartate Kinase (EC 2.7.2.4), encoded by hpyb:HPOKI102_06520.
- 4-Phospho-L-aspartate + NADPH + H+ ⇌ L-Aspartate4-semialdehyde + NADP + Phosphate in the cytosol. Aspartate-Semialdehyde Dehydrogenase (EC 1.2.1.11), encoded by kci:CKCE_0405 or hpyc:HPOKI112_06285.
- L-Homoserine + NAD ⇌ NADH + H+ + L-Aspartate4-semialdehyde in the cytosol. Homoserine Dehydrogenase (EC 1.1.1.3), encoded by hpyj:HPOKI898_02925.
- NADP + L-Homoserine ⇌ NADPH + H+ + L-Aspartate4-semialdehyde in the cytosol. Homoserine Dehydrogenase (EC 1.1.1.3), encoded by hpyj:HPOKI898_02925.
- Creatine + H2O → Urea + Sarcosine in the cytosol. Creatine amidinohydrolase (EC 3.5.3.3), encoded by djj:COP05_06865 or mamo:A6B35_32655.
- NAD + 3-Phosphoglycerate ⇌ 3-Phosphonooxypyruvate + NADH + H+ in the cytosol. Phosphoglycerate Dehydrogenase (EC 1.1.1.95), encoded by hpyo:HPOK113_1018.
- ATP + L-Homoserine → ADP + H+ + O-Phospho-L-homoserine in the cytosol. ATP:L-homoserine O-phosphotransferase (EC 2.7.1.39), encoded by hpyc:HPOKI112_02280.
- O-Phospho-L-homoserine + H2O → L-Threonine + Phosphate in the cytosol. O-Phospho-L-homoserine phospho-lyase (adding water) (EC 4.2.3.1, 4.2.99.2), encoded by hpyc:HPOKI112_00775.

Genes: hpyf:HPOKI422_00770, hpyf:HPOKI422_01220, hpyc:HPOKI112_00775, hpyc:HPOKI112_03780, kci:CKCE_0405, hpyc:HPOKI112_06285, hpyb:HPOKI102_06520, hpyj:HPOKI898_00955, djj:COP05_06865, mamo:A6B35_32655, hpyo:HPOK113_1018, psyc:DABAL43B_1131, hpyj:HPOKI898_02925, hpyb:HPOKI102_06775, hpyf:HPOKI422_06805, hpy:HP1071, hpyc:HPOKI112_02280